OGalacModel (HelgeMonsson/MasterThesis): Histidine metabolism
Organism: Escherichia coli str. K-12 substr. MG1655
10 reactions and 9 genes.
The model file names no subsystems; reactions are grouped by the subsystem or pathway that their identifiers have in BiGG, VMH, KEGG or MetaCyc, so a group may be only a fragment of its pathway.

reaction | equation | compartment | EC | gene rule | PMID
PRPPS: Phosphoribosylpyrophosphate synthetase | ATP + Alpha-D-Ribose 5-phosphate <-> AMP + H+ + 5-Phospho-alpha-D-ribose 1-diphosphate | cytosol | 2.7.6.1 | prs [b1207] | -
ATPPRT: ATP phosphoribosyltransferase | ATP + 5-Phospho-alpha-D-ribose 1-diphosphate -> Diphosphate + 1-(5-Phosphoribosyl)-ATP | cytosol | 2.4.2.17 | hisG [b2019] | -
PRATPP: Phosphoribosyl-ATP pyrophosphatase | H2O + 1-(5-Phosphoribosyl)-ATP -> H+ + Diphosphate + 1-(5-Phosphoribosyl)-AMP | cytosol | 3.6.1.31 | hisI [b2026] | -
PRAMPC: Phosphoribosyl-AMP cyclohydrolase | H2O + 1-(5-Phosphoribosyl)-AMP -> 1-(5-Phosphoribosyl)-5-[(5-phosphoribosylamino)methylideneamino]imidazole-4-carboxamide | cytosol | 3.5.4.19 | hisI [b2026] | -
PRMICI: 1-(5-phosphoribosyl)-5-[(5-phosphoribosylamino)methylideneamino)imidazole-4-carboxamide isomerase | 1-(5-Phosphoribosyl)-5-[(5-phosphoribosylamino)methylideneamino]imidazole-4-carboxamide <-> 5-[(5-phospho-1-deoxyribulos-1-ylamino)methylideneamino]-1-(5-phosphoribosyl)imidazole-4-carboxamide | cytosol | 5.3.1.16 | hisA [b2024] | -
IG3PS: Imidazole-glycerol-3-phosphate synthase | L-Glutamine + 5-[(5-phospho-1-deoxyribulos-1-ylamino)methylideneamino]-1-(5-phosphoribosyl)imidazole-4-carboxamide -> 5-Amino-1-(5-Phospho-D-ribosyl)imidazole-4-carboxamide + D-erythro-1-(Imidazol-4-yl)glycerol 3-phosphate + L-Glutamate + H+ | cytosol | 2.4.2.-, 4.1.3.-, 4.3.2. | hisH [b2023] and hisF [b2025] | -
IGPDH: Imidazoleglycerol-phosphate dehydratase | D-erythro-1-(Imidazol-4-yl)glycerol 3-phosphate -> H2O + 3-(Imidazol-4-yl)-2-oxopropyl phosphate | cytosol | 4.2.1.19 | hisB [b2022] | -
HSTPT: Histidinol-phosphate transaminase | L-Glutamate + 3-(Imidazol-4-yl)-2-oxopropyl phosphate -> 2-Oxoglutarate + L-Histidinol phosphate | cytosol | 2.6.1.9 | hisC [b2021] | -
HISTP: Histidinol-phosphatase | H2O + L-Histidinol phosphate -> L-Histidinol + Phosphate | cytosol | 3.1.3.15 | hisB [b2022] | -
HISTD: Histidinol dehydrogenase | H2O + L-Histidinol + 2 Nicotinamide adenine dinucleotide -> 3 H+ + L-Histidine + 2 Nicotinamide adenine dinucleotide - reduced | cytosol | 1.1.1.23 | hisD [b2020] | -